stearate biosynthesis IV in Faecalibacterium taiwanense
Subsystem of faecalibacterium_taiwanense (brovolia/bacmodel), a genome-scale metabolic model of Faecalibacterium taiwanense. It holds 95 reactions and 7 genes.

1. Butanoate:CoA ligase (AMP-forming), EC 6.2.1.2, 6.2.1.3
   ATP + CoA + Butyrate => PPi + H+ + AMP + Butyryl-CoA  (cytosol)
   Genes: scaffold1_size448814_120
   KEGG R01176; MetaNetX MNXR106852

2. Palmitate:CoA ligase (AMP-forming), EC 6.2.1.2, 6.2.1.3
   ATP + CoA + Palmitate => PPi + H+ + AMP + Palmitoyl-CoA  (cytosol)
   Genes: scaffold1_size448814_120
   KEGG R01280; MetaNetX MNXR99153

3. FACOAL140(ISO), EC 6.2.1.2, 6.2.1.3
   ATP + CoA + fa1 => PPi + AMP + fa1coa  (cytosol)
   Genes: scaffold1_size448814_120

4. FACOAL150(anteiso), EC 6.2.1.2, 6.2.1.3
   ATP + CoA + fa4 => PPi + AMP + fa4coa  (cytosol)
   Genes: scaffold1_size448814_120

5. FACOAL150(ISO), EC 6.2.1.2, 6.2.1.3
   ATP + CoA + fa3 => PPi + AMP + fa3coa  (cytosol)
   Genes: scaffold1_size448814_120

6. FACOAL160(ISO), EC 6.2.1.2, 6.2.1.3
   ATP + CoA + fa6 => PPi + AMP + fa6coa  (cytosol)
   Genes: scaffold1_size448814_120

7. FACOAL170(anteiso), EC 6.2.1.2, 6.2.1.3
   ATP + CoA + fa12 => PPi + AMP + fa12coa  (cytosol)
   Genes: scaffold1_size448814_120

8. FACOAL170(ISO), EC 6.2.1.2, 6.2.1.3
   ATP + CoA + fa11 => PPi + AMP + fa11coa  (cytosol)
   Genes: scaffold1_size448814_120

9. (3R)-3-Hydroxybutanoyl-[acyl-carrier-protein] hydro-lyase, EC 4.2.1.59
   (R)-3-Hydroxybutanoyl-[acyl-carrier protein] => H2O + But-2-enoyl-[acyl-carrier protein]  (cytosol)
   KEGG R04428; MetaNetX MNXR94886

10. 3-hydroxyacyl-[acyl-carrier-protein] dehydratase (n-C4:0), EC 4.2.1.59
   (R)-3-Hydroxyacyl-[acyl-carrier protein] <=> H2O + But-2-enoyl-[acyl-carrier protein]  (cytosol)

11. (3R)-3-Hydroxybutanoyl-[acyl-carrier-protein] hydro-lyase, EC 4.2.1.59
   D-3-Hydroxyhexanoyl-[acp] <=> H2O + (2E)-Hexenoyl-[acp]  (cytosol)
   KEGG R04954; MetaNetX MNXR94887

12. (3R)-3-Hydroxypalmitoyl-[acyl-carrier-protein] hydro-lyase, EC 4.2.1.59
   R-3-hydroxypalmitoyl-acyl-carrierprotein- <=> H2O + (2E)-Hexadecenoyl-[acp]  (cytosol)
   KEGG R04544; MetaNetX MNXR94881

13. (3R)-3-Hydroxybutanoyl-[acyl-carrier-protein] hydro-lyase, EC 4.2.1.59
   (R)-3-Hydroxyoctanoyl-[acyl-carrier protein] => H2O + (2E)-Octenoyl-[acp]  (cytosol)
   KEGG R04537; MetaNetX MNXR94888

14. (3R)-3-Hydroxypalmitoyl-[acyl-carrier-protein] hydro-lyase, EC 4.2.1.59
   HMA <=> H2O + (2E)-Tetradecenoyl-[acp]  (cytosol)
   KEGG R04568; MetaNetX MNXR94879

15. (3R)-3-Hydroxypalmitoyl-[acyl-carrier-protein]:NADP+ oxidoreductase, EC 1.1.1.100
   NADP + R-3-hydroxypalmitoyl-acyl-carrierprotein- <=> H+ + NADPH + 3-oxohexadecanoyl-acp  (cytosol)
   Genes: scaffold2_size492260_159
   KEGG R04543; MetaNetX MNXR94946

16. (3R)-3-Hydroxyhexanoyl-[acyl-carrier-protein]:NADP+ oxidoreductase, EC 1.1.1.100
   NADP + D-3-Hydroxyhexanoyl-[acp] <=> H+ + NADPH + 3-Oxohexanoyl-[acp]  (cytosol)
   Genes: scaffold2_size492260_159
   KEGG R04953; MetaNetX MNXR94952

17. (3R)-3-Hydroxybutanoyl-[acyl-carrier protein]:NADP+ oxidoreductase, EC 1.1.1.100
   NADP + (R)-3-Hydroxybutanoyl-[acyl-carrier protein] <=> H+ + NADPH + Acetoacetyl-ACP  (cytosol)
   Genes: scaffold2_size492260_159
   KEGG R04533; MetaNetX MNXR94951

18. (3R)-3-Hydroxydodecanoyl-[acyl-carrier-protein]:NADP+ oxidoreductase, EC 1.1.1.100
   NADP + D-3-Hydroxydodecanoyl-[acp] <=> H+ + NADPH + 3-oxododecanoyl-acp  (cytosol)
   Genes: scaffold2_size492260_159
   KEGG R04964; MetaNetX MNXR94942

19. (3R)-3-Hydroxyoctanoyl-[acyl-carrier-protein]:NADP+ oxidoreductase, EC 1.1.1.100
   NADP + (R)-3-Hydroxyoctanoyl-[acyl-carrier protein] <=> H+ + NADPH + 3-oxooctanoyl-acp  (cytosol)
   Genes: scaffold2_size492260_159
   KEGG R04536; MetaNetX MNXR94953

20. (3R)-3-Hydroxytetradecanoyl-[acyl-carrier-protein]:NADP+ oxidoreductase, EC 1.1.1.100
   NADP + HMA <=> H+ + NADPH + 3-oxotetradecanoyl-acp  (cytosol)
   Genes: scaffold2_size492260_159
   KEGG R04566; MetaNetX MNXR94944

21. Octanoyl-[acyl-carrier protein]:malonyl-[acyl-carrier-protein] C-acyltransferase (decarboxylating), EC 2.3.1.179, 2.3.1.41
   H+ + Octanoyl-ACP + Malonyl-acyl-carrierprotein- => CO2 + 3-oxodecanoyl-acp + ACP  (cytosol)
   Genes: scaffold2_size492260_158 or scaffold2_size492260_163
   KEGG R04960; MetaNetX MNXR109251

22. (3R)-3-Hydroxydecanoyl-[acyl-carrier-protein]:NADP+ oxidoreductase, EC 1.1.1.100
   H+ + NADPH + 3-oxodecanoyl-acp => NADP + (R)-3-Hydroxydecanoyl-[acyl-carrier protein]  (cytosol)
   Genes: scaffold2_size492260_159
   KEGG R04534; MetaNetX MNXR94941

23. (3R)-3-Hydroxybutanoyl-[acyl-carrier-protein] hydro-lyase, EC 4.2.1.59
   (R)-3-Hydroxydecanoyl-[acyl-carrier protein] <=> H2O + (2E)-Decenoyl-[acp]  (cytosol)
   KEGG R04535; MetaNetX MNXR94876

24. Tetradecanoyl-[acyl-carrier protein]:malonyl-[acyl-carrier-protein] C-acyltransferase (decarboxylating), EC 2.3.1.179, 2.3.1.41
   H+ + Myristoyl-ACP + Malonyl-acyl-carrierprotein- => CO2 + 3-oxohexadecanoyl-acp + ACP  (cytosol)
   Genes: scaffold2_size492260_158 or scaffold2_size492260_163
   KEGG R04968; MetaNetX MNXR109257

25. dodecanoyl-[acyl-carrier-protein]:malonyl-[acyl-carrier-protein] C-acyltransferase (decarboxylating), EC 2.3.1.179, 2.3.1.41
   H+ + Dodecanoyl-ACP + Malonyl-acyl-carrierprotein- => CO2 + 3-oxotetradecanoyl-acp + ACP  (cytosol)
   Genes: scaffold2_size492260_158 or scaffold2_size492260_163
   KEGG R04726; MetaNetX MNXR109082

26. butyryl-[acyl-carrier protein]:malonyl-[acyl-carrier-protein] C-acyltransferase (decarboxylating), EC 2.3.1.179, 2.3.1.41
   H+ + Butyryl-ACP + Malonyl-acyl-carrierprotein- => CO2 + 3-Oxohexanoyl-[acp] + ACP  (cytosol)
   Genes: scaffold2_size492260_158 or scaffold2_size492260_163
   KEGG R04952; MetaNetX MNXR109245

27. Acyl-[acyl-carrier-protein]:malonyl-[acyl-carrier-protein] C-acyltransferase (decarboxylating), EC 2.3.1.179, 2.3.1.41
   H+ + Malonyl-acyl-carrierprotein- + Acetyl-ACP => CO2 + Acetoacetyl-ACP + ACP  (cytosol)
   Genes: scaffold2_size492260_158 or scaffold2_size492260_163
   KEGG R04355; MetaNetX MNXR100912

28. Decanoyl-[acyl-carrier protein]:malonyl-[acyl-carrier-protein] C-acyltransferase (decarboxylating), EC 2.3.1.179, 2.3.1.41
   H+ + Decanoyl-ACP + Malonyl-acyl-carrierprotein- => CO2 + 3-oxododecanoyl-acp + ACP  (cytosol)
   Genes: scaffold2_size492260_158 or scaffold2_size492260_163
   KEGG R04963; MetaNetX MNXR109254

29. hexanoyl-[acyl-carrier protein]:malonyl-[acyl-carrier-protein] C-acyltransferase (decarboxylating), EC 2.3.1.179, 2.3.1.41
   H+ + Hexanoyl-ACP + Malonyl-acyl-carrierprotein- => CO2 + 3-oxooctanoyl-acp + ACP  (cytosol)
   Genes: scaffold2_size492260_158 or scaffold2_size492260_163
   KEGG R04957; MetaNetX MNXR109248

30. 4-methyl-3-oxo-hexanoyl-ACP:NADP+ oxidoreductase, EC 1.1.1.100
   H+ + NADPH + 4-methyl-3-oxo-hexanoyl-ACP <=> NADP + 4-methyl-3-hydroxy-hexanoyl-ACP  (cytosol)
   Genes: scaffold2_size492260_159

31. 6-methyl-3-oxo-octanoyl-ACP:NADP+ oxidoreductase, EC 1.1.1.100
   H+ + NADPH + 6-methyl-3-oxo-octanoyl-ACP <=> NADP + 6-methyl-3-hydroxy-octanoyl-ACP  (cytosol)
   Genes: scaffold2_size492260_159

32. 8-methyl-3-oxo-decanoyl-ACP:NADP+ oxidoreductase, EC 1.1.1.100
   H+ + NADPH + 8-methyl-3-oxo-decanoyl-ACP <=> NADP + 8-methyl-3-hydroxy-decanoyl-ACP  (cytosol)
   Genes: scaffold2_size492260_159

33. 10-methyl-3-oxo-dodecanoyl-ACP:NADP+ oxidoreductase, EC 1.1.1.100
   H+ + NADPH + 10-methyl-3-oxo-dodecanoyl-ACP <=> NADP + 10-methyl-3-hydroxy-dodecanoyl-ACP  (cytosol)
   Genes: scaffold2_size492260_159

34. 12-methyl-3-oxo-tetra-decanoyl-ACP:NADP+ oxidoreductase, EC 1.1.1.100
   H+ + NADPH + 12-methyl-3-oxo-tetra-decanoyl-ACP <=> NADP + 12-methyl-3-hydroxy-tetra-decanoyl-ACP  (cytosol)
   Genes: scaffold2_size492260_159

35. 14-methyl-3-oxo-hexa-decanoyl-ACP:NADP+ oxidoreductase, EC 1.1.1.100
   H+ + NADPH + 14-methyl-3-oxo-hexa-decanoyl-ACP <=> NADP + 14-methyl-3-hydroxy-hexa-decanoyl-ACP  (cytosol)
   Genes: scaffold2_size492260_159

36. 5-methyl-3-oxo-hexanoyl-ACP:NADP+ oxidoreductase, EC 1.1.1.100
   H+ + NADPH + 5-methyl-3-oxo-hexanoyl-ACP <=> NADP + 5-methyl-3-hydroxy-hexanoyl-ACP  (cytosol)
   Genes: scaffold2_size492260_159

37. 7-methyl-3-oxo-octanoyl-ACP:NADP+ oxidoreductase, EC 1.1.1.100
   H+ + NADPH + 7-methyl-3-oxo-octanoyl-ACP <=> NADP + 7-methyl-3-hydroxy-octanoyl-ACP  (cytosol)
   Genes: scaffold2_size492260_159

38. 9-methyl-3-oxo-decanoyl-ACP:NADP+ oxidoreductase, EC 1.1.1.100
   H+ + NADPH + 9-methyl-3-oxo-decanoyl-ACP <=> NADP + 9-methyl-3-hydroxy-decanoyl-ACP  (cytosol)
   Genes: scaffold2_size492260_159

39. 11-methyl-3-oxo-dodecanoyl-ACP:NADP+ oxidoreductase, EC 1.1.1.100
   H+ + NADPH + 11-methyl-3-oxo-dodecanoyl-ACP <=> NADP + 11-methyl-3-hydroxy-dodecanoyl-ACP  (cytosol)
   Genes: scaffold2_size492260_159

40. 13-methyl-3-oxo-tetra-decanoyl-ACP:NADP+ oxidoreductase, EC 1.1.1.100
   H+ + NADPH + 13-methyl-3-oxo-tetra-decanoyl-ACP <=> NADP + 13-methyl-3-hydroxy-tetra-decanoyl-ACP  (cytosol)
   Genes: scaffold2_size492260_159

41. 15-methyl-3-oxo-hexa-decanoyl-ACP:NADP+ oxidoreductase, EC 1.1.1.100
   H+ + NADPH + 15-methyl-3-oxo-hexa-decanoyl-ACP <=> NADP + 15-methyl-3-hydroxy-hexa-decanoyl-ACP  (cytosol)
   Genes: scaffold2_size492260_159

42. 4-methyl-3-oxo-pentanoyl-ACP:NADP+ oxidoreductase, EC 1.1.1.100
   H+ + NADPH + 4-methyl-3-oxo-pentanoyl-ACP <=> NADP + 4-methyl-3-hydroxy-pentanoyl-ACP  (cytosol)
   Genes: scaffold2_size492260_159

43. 6-methyl-3-oxo-heptanoyl-ACP:NADP+ oxidoreductase, EC 1.1.1.100
   H+ + NADPH + 6-methyl-3-oxo-heptanoyl-ACP <=> NADP + 6-methyl-3-hydroxy-heptanoyl-ACP  (cytosol)
   Genes: scaffold2_size492260_159

44. 8-methyl-3-oxo-nonanoyl-ACP:NADP+ oxidoreductase, EC 1.1.1.100
   H+ + NADPH + 8-methyl-3-oxo-nonanoyl-ACP <=> NADP + 8-methyl-3-hydroxy-nonanoyl-ACP  (cytosol)
   Genes: scaffold2_size492260_159

45. 10-methyl-3-oxo-undecanoyl-ACP:NADP+ oxidoreductase, EC 1.1.1.100
   H+ + NADPH + 10-methyl-3-oxo-undecanoyl-ACP <=> NADP + 10-methyl-3-hydroxy-undecanoyl-ACP  (cytosol)
   Genes: scaffold2_size492260_159

46. 12-methyl-3-oxo-tridecanoyl-ACP:NADP+ oxidoreductase, EC 1.1.1.100
   H+ + NADPH + 12-methyl-3-oxo-tridecanoyl-ACP <=> NADP + 12-methyl-3-hydroxy-tridecanoyl-ACP  (cytosol)
   Genes: scaffold2_size492260_159

47. 14-methyl-3-oxo-pentadecanoyl-ACP:NADP+ oxidoreductase, EC 1.1.1.100
   H+ + NADPH + 14-methyl-3-oxo-pentadecanoyl-ACP <=> NADP + 14-methyl-3-hydroxy-pentadecanoyl-ACP  (cytosol)
   Genes: scaffold2_size492260_159

48. 3-Hydroxyoctodecanoyl-ACP:NADP+ oxidoreductase, EC 1.1.1.100
   H+ + NADPH + 3-Oxooctodecanoyl-ACP <=> NADP + 3-Hydroxyoctodecanoyl-ACP  (cytosol)
   Genes: scaffold2_size492260_159

49. acyl-coenzyme A ligase, EC 6.2.1.2, 6.2.1.3
   ATP + CoA + Myristic acid => PPi + H+ + AMP + Myristoyl-CoA  (cytosol)
   Genes: scaffold1_size448814_120

50. Dodecanoyl-[acyl-carrier-protein] hydrolase, EC 3.1.2.21
   H2O + Dodecanoyl-ACP => H+ + ACP + ddca  (cytosol)
   Genes: scaffold2_size492260_375 or scaffold4_size319973_183 or scaffold4_size319973_290
   KEGG R04014; MetaNetX MNXR108591

51. acyl-coenzyme A ligase, EC 6.2.1.2, 6.2.1.3
   ATP + CoA + ddca => PPi + H+ + AMP + Lauroyl-CoA  (cytosol)
   Genes: scaffold1_size448814_120
   MetaNetX MNXR120051

52. (3R)-3-Hydroxypalmitoyl-[acyl-carrier protein] hydro-lyase, EC 4.2.1.59
   R-3-hydroxypalmitoyl-acyl-carrierprotein- <=> H2O + 2-Hexadecenoyl-[acyl-carrier protein]  (cytosol)

53. 3-oxoacyl-[acyl-carrier-protein] synthase (n-C12:1), EC 2.3.1.179, 2.3.1.41
   H+ + Malonyl-acyl-carrierprotein- + cis-dec-3-enoyl-[acyl-carrier protein] => CO2 + ACP + 3-oxo-cis-dodec-5-enoyl-[acyl-carrier protein]  (cytosol)
   Genes: scaffold2_size492260_158

54. 3-oxoacyl-[acyl-carrier-protein] reductase (n-C12:1), EC 1.1.1.100
   H+ + NADPH + 3-oxo-cis-dodec-5-enoyl-[acyl-carrier protein] <=> NADP + (R)-3-hydroxy-cis-dodec-5-enoyl-[acyl-carrier protein]  (cytosol)
   Genes: scaffold2_size492260_159

55. 3-hydroxyacyl-[acyl-carrier-protein] dehydratase (n-C12:1), EC 4.2.1.59
   (R)-3-hydroxy-cis-dodec-5-enoyl-[acyl-carrier protein] => H2O + trans-3-cis-5-dodecenoyl-[acyl-carrier protein]  (cytosol)

56. 3-oxoacyl-[acyl-carrier-protein] synthase (n-C14:1), EC 2.3.1.179, 2.3.1.41
   H+ + Malonyl-acyl-carrierprotein- + cis-dodec-5-enoyl-[acyl-carrier protein] => CO2 + ACP + 3-oxo-cis-myristol-7-eoyl-[acyl-carrier protein]  (cytosol)
   Genes: scaffold2_size492260_158

57. 3-oxoacyl-[acyl-carrier-protein] reductase (n-C14:1), EC 1.1.1.100
   H+ + NADPH + 3-oxo-cis-myristol-7-eoyl-[acyl-carrier protein] <=> NADP + (R)-3-hydroxy-cis-myristol-7-eoyl-[acyl-carrier protein]  (cytosol)
   Genes: scaffold2_size492260_159

58. 3-hydroxyacyl-[acyl-carrier-protein] dehydratase (n-C14:1), EC 4.2.1.59
   (R)-3-hydroxy-cis-myristol-7-eoyl-[acyl-carrier protein] => H2O + trans-3-cis-7-myristoleoyl-[acyl-carrier protein]  (cytosol)

59. 3-oxoacyl-[acyl-carrier-protein] synthase (n-C16:1), EC 2.3.1.179, 2.3.1.41
   H+ + Malonyl-acyl-carrierprotein- + Tetradecenoyl-ACP => CO2 + ACP + 3-oxo-cis-palm-9-eoyl-[acyl-carrier protein]  (cytosol)
   Genes: scaffold2_size492260_158

60. 3-oxoacyl-[acyl-carrier-protein] reductase (n-C16:1), EC 1.1.1.100
   H+ + NADPH + 3-oxo-cis-palm-9-eoyl-[acyl-carrier protein] <=> NADP + (R)-3-hydroxy-cis-palm-9-eoyl-[acyl-carrier protein]  (cytosol)
   Genes: scaffold2_size492260_159

61. 3-hydroxyacyl-[acyl-carrier-protein] dehydratase (n-C16:1), EC 4.2.1.59
   (R)-3-hydroxy-cis-palm-9-eoyl-[acyl-carrier protein] => H2O + trans-3-cis-9-palmitoleoyl-[acyl-carrier protein]  (cytosol)

62. 3-oxoacyl-[acyl-carrier-protein] synthase (n-C18:0), EC 2.3.1.179, 2.3.1.41
   H+ + Malonyl-acyl-carrierprotein- + Palmitoyl-ACP => CO2 + ACP + 3-Oxooctadecanoyl-[acyl-carrier protein]  (cytosol)
   Genes: scaffold2_size492260_158

63. 3-oxoacyl-[acyl-carrier-protein] reductase (n-C18:0), EC 1.1.1.100
   H+ + NADPH + 3-Oxooctadecanoyl-[acyl-carrier protein] <=> NADP + R-3-Hydroxyoctadecanoyl-acyl-carrierprotein-  (cytosol)
   Genes: scaffold2_size492260_159

64. 3-hydroxyacyl-[acyl-carrier-protein] dehydratase (n-C18:0), EC 4.2.1.59
   R-3-Hydroxyoctadecanoyl-acyl-carrierprotein- => H2O + trans-octadec-2-enoyl-[acyl-carrier protein]  (cytosol)
   KEGG R07764; MetaNetX MNXR94883

65. 3-oxoacyl-[acyl-carrier-protein] synthase (n-C18:1), EC 2.3.1.179, 2.3.1.41
   H+ + Malonyl-acyl-carrierprotein- + Hexadecenoyl-ACP => CO2 + ACP + 3-oxo-cis-vacc-11-enoyl-[acyl-carrier protein]  (cytosol)
   Genes: scaffold2_size492260_158

66. 3-oxoacyl-[acyl-carrier-protein] reductase (n-C18:1), EC 1.1.1.100
   H+ + NADPH + 3-oxo-cis-vacc-11-enoyl-[acyl-carrier protein] <=> NADP + (R)-3-hydroxy-cis-vacc-11-enoyl-[acyl-carrier protein]  (cytosol)
   Genes: scaffold2_size492260_159

67. 3-hydroxyacyl-[acyl-carrier-protein] dehydratase (n-C18:1), EC 4.2.1.59
   (R)-3-hydroxy-cis-vacc-11-enoyl-[acyl-carrier protein] => H2O + trans-3-cis-11-vacceoyl-[acyl-carrier protein]  (cytosol)

68. fatty-acid-CoA ligase (decanoate transport via vectoral Co-A coupling), EC 6.2.1.2, 6.2.1.3
   ATP [cytosol] + CoA [cytosol] + H+ [extracellular space] + Decanoate [extracellular space] => PPi [cytosol] + 2 H+ [cytosol] + AMP [cytosol] + Decanoyl-CoA [cytosol]
   Genes: scaffold1_size448814_120

69. fatty-acid-CoA ligase (dodecanoate transport via vectoral Co-A coupling), EC 6.2.1.2, 6.2.1.3
   ATP [cytosol] + CoA [cytosol] + H+ [extracellular space] + ddca [extracellular space] => PPi [cytosol] + 2 H+ [cytosol] + AMP [cytosol] + Lauroyl-CoA [cytosol]
   Genes: scaffold1_size448814_120

70. fatty-acid-CoA ligase (tetradecanoate transport via vectoral Co-A coupling), EC 6.2.1.2, 6.2.1.3
   ATP [cytosol] + CoA [cytosol] + H+ [extracellular space] + Myristic acid [extracellular space] => PPi [cytosol] + 2 H+ [cytosol] + AMP [cytosol] + Myristoyl-CoA [cytosol]
   Genes: scaffold1_size448814_120

71. fatty-acid-CoA ligase (tetradecenoate transport via vectoral Co-A coupling), EC 6.2.1.2, 6.2.1.3
   ATP [cytosol] + CoA [cytosol] + H+ [extracellular space] + tetradecenoate [extracellular space] => PPi [cytosol] + H+ [cytosol] + AMP [cytosol] + Tetradecenoyl-CoA [cytosol]
   Genes: scaffold1_size448814_120

72. fatty-acid-CoA ligase (hexadecanoate transport via vectoral Co-A coupling), EC 6.2.1.2, 6.2.1.3
   ATP [cytosol] + CoA [cytosol] + H+ [extracellular space] + Palmitate [extracellular space] => PPi [cytosol] + 2 H+ [cytosol] + AMP [cytosol] + Palmitoyl-CoA [cytosol]
   Genes: scaffold1_size448814_120

73. fatty-acid-CoA ligase (hexadecenoate transport via vectoral Co-A coupling), EC 6.2.1.2, 6.2.1.3
   ATP [cytosol] + CoA [cytosol] + H+ [extracellular space] + hexadecenoate [extracellular space] => PPi [cytosol] + H+ [cytosol] + AMP [cytosol] + Hexadecenoyl-CoA [cytosol]
   Genes: scaffold1_size448814_120

74. fatty-acid-CoA ligase (octadecanoate transport via vectoral Co-A coupling), EC 6.2.1.2, 6.2.1.3
   ATP [cytosol] + CoA [cytosol] + H+ [extracellular space] + ocdca [extracellular space] => PPi [cytosol] + 2 H+ [cytosol] + AMP [cytosol] + strcoa [cytosol]
   Genes: scaffold1_size448814_120

75. fatty-acid-CoA ligase (octadecenoate transport via vectoral Co-A coupling), EC 6.2.1.2, 6.2.1.3
   ATP [cytosol] + CoA [cytosol] + H+ [extracellular space] + octadecenoate [extracellular space] => PPi [cytosol] + H+ [cytosol] + AMP [cytosol] + Octadecenoyl-CoA [cytosol]
   Genes: scaffold1_size448814_120

76. fatty-acid-CoA ligase (hexanoate transport via vectoral Co-A coupling), EC 6.2.1.2, 6.2.1.3
   ATP [cytosol] + CoA [cytosol] + H+ [extracellular space] + Hexanoate [extracellular space] => PPi [cytosol] + 2 H+ [cytosol] + AMP [cytosol] + Hexanoyl-CoA [cytosol]
   Genes: scaffold1_size448814_120

77. fatty-acid-CoA ligase (octanoate transport via vectoral Co-A coupling), EC 6.2.1.2, 6.2.1.3
   ATP [cytosol] + CoA [cytosol] + H+ [extracellular space] + octanoate [extracellular space] => PPi [cytosol] + 2 H+ [cytosol] + AMP [cytosol] + Octanoyl-CoA [cytosol]
   Genes: scaffold1_size448814_120

78. octanoyl-CoA ligase, EC 6.2.1.2, 6.2.1.3
   ATP + CoA + octanoate => PPi + H+ + AMP + Octanoyl-CoA  (cytosol)
   Genes: scaffold1_size448814_120
   MetaNetX MNXR99205

79. fatty-acid--CoA ligase (octadecynoate), EC 6.2.1.2, 6.2.1.3
   ATP + CoA + octadecynoate => PPi + AMP + Octadecynoyl-CoA  (cytosol)
   Genes: scaffold1_size448814_120

80. acyl-coenzyme A ligase, EC 6.2.1.2, 6.2.1.3
   ATP + CoA + ocdca => PPi + H+ + AMP + strcoa  (cytosol)
   Genes: scaffold1_size448814_120
   MetaNetX MNXR99164

81. fatty-acid--CoA ligase (decanoate), peroxisomal, EC 6.2.1.2, 6.2.1.3
   ATP + CoA + Decanoate => PPi + H+ + AMP + Decanoyl-CoA  (cytosol)
   Genes: scaffold1_size448814_120
   MetaNetX MNXR118203

82. fatty-acid--CoA ligase (Iso-C16:1), EC 6.2.1.2, 6.2.1.3
   ATP + CoA + Fatty acid (Iso-C16:1) <=> PPi + H+ + AMP + Iso-C16:1 CoA  (cytosol)
   Genes: scaffold1_size448814_120

83. fatty-acid--CoA ligase (anteiso-C17:1), EC 6.2.1.2, 6.2.1.3
   ATP + CoA + Fatty acid (Anteiso-C17:1) <=> PPi + H+ + AMP + Anteiso-C17:1 CoA  (cytosol)
   Genes: scaffold1_size448814_120

84. fatty-acid--CoA ligase (Iso-C17:1), EC 6.2.1.2, 6.2.1.3
   ATP + CoA + Fatty acid (Iso-C17:1) <=> PPi + H+ + AMP + Iso-C17:1 CoA  (cytosol)
   Genes: scaffold1_size448814_120

85. fatty-acid--CoA ligase (Iso-C14:0), EC 6.2.1.2, 6.2.1.3
   ATP + CoA + fa1 => PPi + AMP + Iso-C14:0 CoA  (cytosol)
   Genes: scaffold1_size448814_120

86. fatty-acid--CoA ligase (anteiso-C15:0), EC 6.2.1.2, 6.2.1.3
   ATP + CoA + fa4 => PPi + AMP + Anteiso-C15:0 CoA  (cytosol)
   Genes: scaffold1_size448814_120

87. fatty-acid--CoA ligase (Iso-C15:0), EC 6.2.1.2, 6.2.1.3
   ATP + CoA + fa3 => PPi + AMP + Iso-C15:0 CoA  (cytosol)
   Genes: scaffold1_size448814_120

88. fatty-acid--CoA ligase (Iso-C16:0), EC 6.2.1.2, 6.2.1.3
   ATP + CoA + fa6 => PPi + AMP + Iso-C16:0 CoA  (cytosol)
   Genes: scaffold1_size448814_120

89. fatty-acid--CoA ligase (Iso-C17:0), EC 6.2.1.2, 6.2.1.3
   ATP + CoA + fa11 => PPi + AMP + Iso-C17:0 CoA  (cytosol)
   Genes: scaffold1_size448814_120

90. acyl coa transferase (c18:1(c9)), EC 6.2.1.2, 6.2.1.3
   ATP + CoA + Oleate => PPi + H+ + AMP + cis-octadec-9-enoyl-coa  (cytosol)
   Genes: scaffold1_size448814_120
   MetaNetX MNXR122919

91. b-ketoacyl synthetase (Iso-C14:0), EC 2.3.1.179, 2.3.1.41
   12 H+ + 8 NADPH + 4 Malonyl-acyl-carrierprotein- + Iso-C6:0 ACP => 4 H2O + 4 CO2 + 8 NADP + 4 ACP + Iso-C14:0 ACP  (cytosol)
   Genes: scaffold2_size492260_158

92. b-ketoacyl synthetase (Iso-C15:0), EC 2.3.1.179, 2.3.1.41
   12 H+ + 8 NADPH + 4 Malonyl-acyl-carrierprotein- + Iso-C7:0 ACP => 4 H2O + 4 CO2 + 8 NADP + 4 ACP + iso-C15:0 ACP  (cytosol)
   Genes: scaffold2_size492260_158

93. b-ketoacyl synthetase (C15:0), EC 2.3.1.179, 2.3.1.41
   15 H+ + 10 NADPH + 5 Malonyl-acyl-carrierprotein- + Fatty Acid (n-C5:0 ACP) => 5 H2O + 5 CO2 + 10 NADP + 5 ACP + pentadecanoyl-ACP (n-C15:0ACP)  (cytosol)
   Genes: scaffold2_size492260_158

94. b-ketoacyl synthetase (Iso-C16:0), EC 2.3.1.179, 2.3.1.41
   15 H+ + 10 NADPH + 5 Malonyl-acyl-carrierprotein- + Iso-C6:0 ACP => 5 H2O + 5 CO2 + 10 NADP + 5 ACP + Iso-C16:0 ACP  (cytosol)
   Genes: scaffold2_size492260_158

95. b-ketoacyl synthetase (C17:0), EC 2.3.1.179, 2.3.1.41
   18 H+ + 12 NADPH + 6 Malonyl-acyl-carrierprotein- + Fatty Acid (n-C5:0 ACP) => 6 H2O + 6 CO2 + 12 NADP + 6 ACP + heptadecanoyl-ACP (n-C17:0ACP)  (cytosol)
   Genes: scaffold2_size492260_158